Cardiolipin Biosynthesis CL(18:2(9Z,12Z)/18:1(9Z)/22:5(4Z,7Z,10Z,13Z,16Z)/22:5(7Z,10Z,13Z,16Z,19Z)) (SMP0079580, PW080596)

Organism: Bos taurus
Category: Metabolic
Propagated by homology from PW030259

Summary
Cardiolipin (CL) is an important component of the inner mitochondrial membrane where it constitutes about 20% of the total lipid composition. It is essential for the optimal function of numerous enzymes that are involved in mitochondrial energy metabolism. (Wikipedia) Cardiolipin biosynthesis occurs mainly in the mitochondria, but there also exists an alternative synthesis route for CDP-diacylglycerol that takes place in the endoplasmic reticulum. This second route may supplement this pathway. All membrane-localized enzymes are coloured dark green in the image. First, dihydroxyacetone phosphate (or glycerone phosphate) from glycolysis is used by the cytosolic enzyme glycerol-3-phosphate dehydrogenase [NAD(+)] to synthesize sn-glycerol 3-phosphate. Second, the mitochondrial outer membrane enzyme glycerol-3-phosphate acyltransferase esterifies an acyl-group to the sn-1 position of sn-glycerol 3-phosphate to form 1-acyl-sn-glycerol 3-phosphate (lysophosphatidic acid or LPA). Third, the enzyme 1-acyl-sn-glycerol-3-phosphate acyltransferase converts LPA into phosphatidic acid (PA or 1,2-diacyl-sn-glycerol 3-phosphate) by esterifying an acyl-group to the sn-2 position of the glycerol backbone. PA is then transferred to the inner mitochondrial membrane to continue cardiolipin synthesis. Fourth, magnesium-dependent phosphatidate cytidylyltransferase catalyzes the conversion of PA into CDP-diacylglycerol. Fifth, CDP-diacylglycerol--glycerol-3-phosphate 3-phosphatidyltransferase synthesizes phosphatidylglycerophosphate (PGP). Sixth, phosphatidylglycerophosphatase and protein-tyrosine phosphatase dephosphorylates PGP to form phosphatidylglycerol (PG). Last, cardiolipin synthase catalyzes the synthesis of cardiolipin by transferring a phosphatidyl group from a second CDP-diacylglycerol to PG. It requires a divalent metal cation cofactor.

Proteins
Glycerol-3-phosphate dehydrogenase [NAD(+)], cytoplasmic (GPD1, Q5EA88); Phosphatidate cytidylyltransferase 2 (CDS2, A0JNC1); Dihydroxyacetone phosphate acyltransferase (GNPAT, A4IF87); CDP-diacylglycerol--glycerol-3-phosphate 3-phosphatidyltransferase, mitochondrial (PGS1, Q2KJ28); CRLS1 protein (CRLS1, A5PJS7); Protein tyrosine phosphatase, mitochondrial 1 (PTPMT1, Q2NKZ7); 1-acyl-sn-glycerol-3-phosphate acyltransferase delta (AGPAT4, Q5E9R2)

Metabolites
CDP-DG(18:2(9Z,12Z)/18:1(9Z)); CDP-DG(22:5(4Z,7Z,10Z,13Z,16Z)/22:5(7Z,10Z,13Z,16Z,19Z)); CL(18:2(9Z,12Z)/18:1(9Z)/22:5(4Z,7Z,10Z,13Z,16Z)/22:5(7Z,10Z,13Z,16Z,19Z)); Coenzyme A; Cytidine monophosphate; Cytidine triphosphate; Dihydroxyacetone phosphate; Glycerol 3-phosphate; Hydrogen Ion; LPA(18:2(9Z,12Z)/0:0); Linoleoyl-CoA; NAD; NADH; Oleoyl-CoA; PA(18:2(9Z,12Z)/18:1(9Z)); PG(18:2(9Z,12Z)/18:1(9Z)); PGP(18:2(9Z,12Z)/18:1(9Z)); Phosphate; Pyrophosphate; Water

Reactions and transport
1. NADH + Dihydroxyacetone phosphate + Hydrogen Ion => NAD + Glycerol 3-phosphate; catalyst: Glycerol-3-phosphate dehydrogenase [NAD(+)], cytoplasmic (GPD1)
2. Linoleoyl-CoA + Glycerol 3-phosphate => Coenzyme A + LPA(18:2(9Z,12Z)/0:0); catalyst: Dihydroxyacetone phosphate acyltransferase (GNPAT)
3. Oleoyl-CoA + LPA(18:2(9Z,12Z)/0:0) => Coenzyme A + PA(18:2(9Z,12Z)/18:1(9Z)); catalyst: 1-acyl-sn-glycerol-3-phosphate acyltransferase delta (AGPAT4)
4. Transport: PA(18:2(9Z,12Z)/18:1(9Z)) [Mitochondrial Outer Membrane] => PA(18:2(9Z,12Z)/18:1(9Z)) [Mitochondrial Inner Membrane]
5. Cytidine triphosphate + PA(18:2(9Z,12Z)/18:1(9Z)) => CDP-DG(18:2(9Z,12Z)/18:1(9Z)) + Pyrophosphate; catalyst: Phosphatidate cytidylyltransferase 2 (CDS2); EC 2.7.7.41
6. CDP-DG(18:2(9Z,12Z)/18:1(9Z)) + Glycerol 3-phosphate => Cytidine monophosphate + PGP(18:2(9Z,12Z)/18:1(9Z)); catalyst: CDP-diacylglycerol--glycerol-3-phosphate 3-phosphatidyltransferase, mitochondrial (PGS1); EC 2.7.8.5
7. Water + PGP(18:2(9Z,12Z)/18:1(9Z)) => PG(18:2(9Z,12Z)/18:1(9Z)) + Phosphate; catalyst: Protein tyrosine phosphatase, mitochondrial 1 (PTPMT1)
8. PG(18:2(9Z,12Z)/18:1(9Z)) + CDP-DG(22:5(4Z,7Z,10Z,13Z,16Z)/22:5(7Z,10Z,13Z,16Z,19Z)) => CL(18:2(9Z,12Z)/18:1(9Z)/22:5(4Z,7Z,10Z,13Z,16Z)/22:5(7Z,10Z,13Z,16Z,19Z)) + Cytidine monophosphate; catalyst: CRLS1 protein (CRLS1)

Linked pathways
Glycolysis via Dihydroxyacetone phosphate

References
PMID 22409430